One subsystem of iDT1294Photo (wasd-2025/PNSB), a genome-scale metabolic model of an organism or community that the file does not name: 28 reactions and 25 genes.
The model file names no subsystems; reactions are grouped by the subsystem or pathway that their identifiers have in BiGG, VMH, KEGG or MetaCyc, so a group may be only a fragment of its pathway.

reaction | equation | compartment | EC | gene rule | PMID
Dihydoorotic acid dehydrogenase (plastoquinone) | Plastoquinone + (S)-Dihydroorotate -> Orotate + Plastoquinol | unknown | - | RPE_RS03605 | -
Orotate phosphoribosyltransferase | Orotidine 5'-phosphate + Diphosphate <-> Orotate + 5-Phospho-alpha-D-ribose 1-diphosphate | unknown | 2.4.2.10 | RPE_RS24095 | -
Dihydoorotic acid dehydrogenase  irreversible | O2 + (S)-Dihydroorotate <-> Orotate + Hydrogen peroxide | unknown | 1.3.99.11 | RPE_RS03525 | -
Glutamine phosphoribosyldiphosphate amidotransferase | H2O + L-Glutamine + 5-Phospho-alpha-D-ribose 1-diphosphate -> 5-Phospho-beta-D-ribosylamine + L-Glutamate + Diphosphate | unknown | 2.4.2.14 | RPE_RS16745 | -
GMP synthase | H2O + Xanthosine 5'-phosphate + L-Glutamine + ATP <-> GMP + 2 H+ + AMP + L-Glutamate + Diphosphate | unknown | 6.3.5.2 | RPE_RS16355 | -
GMP reductase | GMP + 2 H+ + NADPH -> IMP + NADP+ + Ammonium | unknown | 1.7.1.7 | RPE_RS03175 | -
IMP dehydrogenase | H2O + IMP + NAD+ -> NADH + H+ + Xanthosine 5'-phosphate | unknown | 1.1.1.205 | RPE_RS16385 | -
GMP synthase | Xanthosine 5'-phosphate + ATP + Ammonium -> GMP + 2 H+ + AMP + Diphosphate | unknown | 6.3.5.2 | RPE_RS16355 | -
IMP cyclohydrolase | H2O + IMP <-> 5-Formamido-1-(5-phospho-D-ribosyl)imidazole-4-carboxamide | unknown | 2.1.2.3, 3.5.4.10 | RPE_RS00125 | -
Adenylosuccinate synthase | L-Aspartate + GTP + IMP -> GDP + Phosphate + 2 H+ + N6-(1,2-Dicarboxyethyl)-AMP | unknown | 6.3.4.4 | RPE_RS20695 | -
Adenylsuccinate lyase | N6-(1,2-Dicarboxyethyl)-AMP -> Fumarate + AMP | unknown | 4.3.2.2 | RPE_RS08260 | -
Adenylosuccinate lyase | (S)-2-[5-Amino-1-(5-phospho-D-ribosyl)imidazole-4-carboxamido]succinate <-> Fumarate + 5-Amino-1-(5-Phospho-D-ribosyl)imidazole-4-carboxamide | unknown | 4.3.2.2 | RPE_RS08260 | -
Phosphoribosylaminoimidazolecarboxamide formyltransferase | 5-Amino-1-(5-Phospho-D-ribosyl)imidazole-4-carboxamide + 10-Formyltetrahydrofolate -> 5,6,7,8-Tetrahydrofolate + 5-Formamido-1-(5-phospho-D-ribosyl)imidazole-4-carboxamide | unknown | 2.1.2.3 | RPE_RS00125 | -
Phosphoribosylglycinamide synthase | 5-Phospho-beta-D-ribosylamine + ATP + Glycine -> Phosphate + ADP + H+ + N1-(5-Phospho-D-ribosyl)glycinamide | unknown | 6.3.4.13 | RPE_RS23040 | -
Phosphoribosylglycinamide formyltransferase | 10-Formyltetrahydrofolate + N1-(5-Phospho-D-ribosyl)glycinamide -> 5,6,7,8-Tetrahydrofolate + H+ + N2-Formyl-N1-(5-phospho-D-ribosyl)glycinamide | unknown | 2.1.2.2 | RPE_RS16475 | -
Phosphoribosylformylglycinamidine synthase | H2O + L-Glutamine + ATP + N2-Formyl-N1-(5-phospho-D-ribosyl)glycinamide -> Phosphate + ADP + H+ + 2-(Formamido)-N1-(5-phospho-D-ribosyl)acetamidine + L-Glutamate | unknown | 6.3.5.3 | RPE_RS08105 and RPE_RS08120 and RPE_RS08095 | -
Phosphoribosylaminoimidazole synthase | 2-(Formamido)-N1-(5-phospho-D-ribosyl)acetamidine + ATP -> Phosphate + ADP + 2 H+ + 5-amino-1-(5-phospho-D-ribosyl)imidazole | unknown | 6.3.3.1 | RPE_RS16470 | -
Phosphoribosylaminoimidazole carboxylase | Bicarbonate + ATP + 5-amino-1-(5-phospho-D-ribosyl)imidazole -> 5-phosphoribosyl-5-carboxyaminoimidazole + Phosphate + ADP + H+ | unknown | 6.3.4.18 | RPE_RS20440 | -
Phosphoribosylaminoimidazole carboxylase (mutase rxn) | 5-amino-1-(5-phospho-D-ribosyl)imidazole-4-carboxylate <-> 5-phosphoribosyl-5-carboxyaminoimidazole | unknown | 5.4.99.18 | RPE_RS20435 | -
GAR transformylase-T | ATP + N1-(5-Phospho-D-ribosyl)glycinamide + Formate -> Phosphate + ADP + H+ + N2-Formyl-N1-(5-phospho-D-ribosyl)glycinamide | unknown | 2.1.2, 2.1.2.- | RPE_RS23040 | -
Orotidine-5'-phosphate decarboxylase | H+ + Orotidine 5'-phosphate -> CO2 + UMP | unknown | 4.1.1.23 | RPE_RS01730 | -
Aspartate carbamoyltransferase | L-Aspartate + Carbamoyl phosphate <-> Phosphate + H+ + N-Carbamoyl-L-aspartate | unknown | 2.1.3.2 | RPE_RS16900 | -
Dihydroorotase | H2O + (S)-Dihydroorotate <-> H+ + N-Carbamoyl-L-aspartate | unknown | 3.5.2.3 | RPE_RS21940 | -
Phosphoribosylaminoimidazolesuccinocarboxamide synthase | L-Aspartate + ATP + 5-amino-1-(5-phospho-D-ribosyl)imidazole-4-carboxylate <-> Phosphate + (S)-2-[5-Amino-1-(5-phospho-D-ribosyl)imidazole-4-carboxamido]succinate + ADP + H+ | unknown | 6.3.2.6 | RPE_RS08090 | -
CTP synthase (glutamine) | UTP + H2O + L-Glutamine + ATP -> Phosphate + ADP + 2 H+ + L-Glutamate + CTP | unknown | 6.3.4.2 | RPE_RS13015 | -
Dihydoorotic acid dehydrogenase (quinone8) | (S)-Dihydroorotate + Ubiquinone-8 -> Orotate + Ubiquinol-8 | unknown | - | RPE_RS03605 | -
Dihydroorotic acid (menaquinone-8) | (S)-Dihydroorotate + Menaquinone 8 -> Orotate + Menaquinol 8 | unknown | - | RPE_RS03605 | -
Purine Nucleoside Phorphoramidase | H2O + GMP-N-?-(N-?-acetyl lysine methyl ester) 5'-phosphoramidate -> GMP + N-?-acetyl lysine methyl ester | unknown | - | RPE_RS17010 or RPE_RS19275 | -

Genes: RPE_RS16475, RPE_RS23040, RPE_RS16385, RPE_RS20440, RPE_RS03605, RPE_RS00125, RPE_RS08260, RPE_RS01730, RPE_RS16470, RPE_RS16900, RPE_RS21940, RPE_RS20435, RPE_RS08090, RPE_RS16745, RPE_RS08105, RPE_RS08120, RPE_RS08095, RPE_RS16355, RPE_RS24095, RPE_RS20695, RPE_RS13015, RPE_RS03525, RPE_RS03175, RPE_RS17010, RPE_RS19275

Subsystem: Purine and Pyrimidine Biosynthesis